Clostridium_sp_M62 (aitorres2/Analysis-of-Metabolic-Interactions-in-a-Synthetic-Consortium-Including-Butyrogenic-Gut-Microbes): mevalonate pathway I
Organism: an organism or community that the file does not name
5 reactions and 2 genes.

1. Acetyl-CoA:acetyl-CoA C-acetyltransferase (rxn00178_c0), EC 2.3.1.16, 2.3.1.9
   2 Acetyl-CoA ⇌ CoA + Acetoacetyl-CoA  (cytosol)
   Genes: contig_34_83763_82588

2. Isopentenyl-diphosphate delta3-delta2-isomerase (rxn00830_c0), EC 5.3.3.2
   Isopentenyldiphosphate ⇌ DMAPP  (cytosol)

3. butanoyl-CoA:acetyl-CoA C-butanoyltransferase (rxn00874_c0), EC 2.3.1.9, 2.3.1.16
   Acetyl-CoA + Butyryl-CoA ⇌ CoA + 3-Oxohexanoyl-CoA  (cytosol)
   Genes: contig_34_83769_82594

4. (R)-Mevalonate:NADP+ oxidoreductase (CoA acylating) (rxn01501_c0), EC 1.1.1.34
   2 H+ + 2 NADPH + HMG-CoA → 2 NADP + CoA + Mevalonic acid  (cytosol)
   Genes: contig_34_83769_82594

5. Isopentenyl phosphate isomerase (rxn13773_c0), EC 5.3.3.2
   Isopentenyl phosphate ⇌ DMAP  (cytosol)

Genes: contig_34_83763_82588, contig_34_83769_82594